One subsystem of halo_metacycmodel_60 (Halo-GEM), a genome-scale metabolic model of an organism that the file does not name: 3 reactions and 10 genes.

1. cytochrome c oxidase, EC 1.9.3.1
   4 A-REDUCED-TORY-PROTEIN + oxygen + 4 H+ -> 4 Cytochromes-C-Oxidized + 2 H2O  (system)
   Genes: g3344 or g3721 or g3722 or g3724

2. NADH:ubiquinone oxidoreductase (H+-transporting);NADH dehydrogenase;NADH-ubiquinone oxidoreductase;proton-translocating NADH-quinone oxidoreductase, EC 7.1.1.2
   NADH + H+ + UQ <-> NAD+ + UQH2  (system)
   Genes: g0698 or g1995

3. succinate dehydrogenase (ubiquinone);succinate:quinone oxidoreductase;succinate-ubiquinone reductase, EC 1.3.5.1
   succinate + UQ -> fumarate + UQH2  (system)
   Genes: g3027 or g3028 or g3029 or g3030

Genes: g3344, g3721, g3722, g3724, g0698, g1995, g3027, g3028, g3029, g3030

Subsystem: aerobic respiration I (cytochrome c)